382_genome (pavan-kumar-s/community_modelling): all-trans-farnesol biosynthesis
Organism: an organism or community that the file does not name
4 reactions and 2 genes.

- Isopentenyldiphosphate <-> DMAPP in the cytosol. Isopentenyl-diphosphate delta3-delta2-isomerase (EC 5.3.3.2), encoded by NODE_1_1535324_1535860. KEGG R01123; MetaNetX MNXR100796.
- Isopentenyldiphosphate + DMAPP <-> PPi + H+ + Geranyldiphosphate in the cytosol. Dimethylallyl-diphosphate:isopentenyl-diphosphate (EC 2.5.1.1), encoded by NODE_1_3730160_3729264. KEGG R01658; MetaNetX MNXR97512.
- Isopentenyldiphosphate + Geranyldiphosphate -> PPi + H+ + Farnesyldiphosphate in the cytosol. Geranyl-diphosphate:isopentenyl-diphosphate geranyltrans-transferase (EC 2.5.1.10), encoded by NODE_1_3730160_3729264. KEGG R02003; MetaNetX MNXR99634.
- Isopentenyl phosphate <-> DMAP in the cytosol. Isopentenyl phosphate isomerase (EC 5.3.3.2), encoded by NODE_1_1535324_1535860.

Genes: NODE_1_1535324_1535860, NODE_1_3730160_3729264